Vitamin B2 metabolism in Escherichia coli KTE160
Subsystem of AGORA2 Escherichia coli KTE160, a genome-scale metabolic model of Escherichia coli KTE160, version 2.01. It holds 16 reactions and 23 genes.

reaction | equation | compartment | EC | gene rule | PMID
DB4PS: 3,4-Dihydroxy-2-butanone-4-phosphate synthase | D-ribulose 5-phosphate(2-) => 3,4-dihydroxy-2-butanone 4-phosphate + Formate + H+ | cytosol | 4.1.99.12 | 1169395.3.3205_6.peg | -
RBFSa: riboflavin synthase | 4-(1-D-Ribitylamino)-5-aminouracil + 3,4-dihydroxy-2-butanone 4-phosphate => 6,7-Dimethyl-8-(1-D-ribityl)lumazine + 2 H2O + phosphate | cytosol | 2.5.1.9 | 1169395.3.489_8.peg | -
RBFSb: riboflavin synthase | 2 6,7-Dimethyl-8-(1-D-ribityl)lumazine => 4-(1-D-Ribitylamino)-5-aminouracil + Riboflavin | cytosol | 2.5.1.9 | 1169395.3.1699_10.peg | -
RBF5PT: CTP:riboflavin 5-phosphotransferase | CTP + Riboflavin <=> CDP + FMN + H+ | cytosol | - | WP_001296434.1 | -
ACP1_FMN_: Acid Phosphatase (FMN) | FMN + H2O => phosphate + Riboflavin | cytosol | 3.1.3.2 | WP_000114254.1 | -
RBFK: Riboflavin Kinase | ATP + Riboflavin => ADP + FMN + H+ | cytosol | 2.7.1.26 | 1169395.3.114_19_17.peg | -
FMNAT: FMN Adenylyltransferase | ATP + FMN + H+ => FAD + Diphosphate | cytosol | 2.7.7.2 | 1169395.3.114_19_17.peg | -
FMNRx: FMN reductase | FMN + H+ + NADH => Reduced FMN + NAD+ | cytosol | 1.5.1.29 | WP_001179443.1 or WKE_RS18080 | -
DHPPDA2: diaminohydroxyphosphoribosylaminopryrimidine deaminase (25drapp) | 2,5-Diamino-6-(ribosylamino)-4-(3H)-pyrimidinone 5-phosphate + H2O + H+ => 5-Amino-6-(5-phosphoribosylamino)uracil + Ammonium | cytosol | 3.5.4.26 | 1169395.3.488_2_5.peg | -
APRAUR: 5-amino-6-(5-phosphoribosylamino)uracil reductase | 5-Amino-6-(5-phosphoribosylamino)uracil + H+ + NADPH => 5-Amino-6-(5-phosphoribitylamino)uracil + NADP+ | cytosol | 1.1.1.193 | 1169395.3.488_2_5.peg | -
PMDPHT: pyrimidine phosphatase | 5-Amino-6-(5-phosphoribitylamino)uracil + H2O => 4-(1-D-Ribitylamino)-5-aminouracil + phosphate | cytosol | 3.1.3.- | WP_001298457.1 | -
FERO: Ferroxidase | 4 Fe2+ + 4 H+ + O2 => 4 Fe3+ + 2 H2O | cytosol | 1.16.3.1 | WKE_RS18705 | -
GTPCII: GTP cyclohydrolase II | GTP + 3 H2O => 2,5-Diamino-6-hydroxy-4-(5-phosphoribosylamino)-pyrimidine + Formate + 2 H+ + Diphosphate | cytosol | 3.5.4.25 | 1169395.3.1353.peg | -
DHPPDA: diaminohydroxyphosphoribosylaminopyrimidine deaminase | 2,5-Diamino-6-hydroxy-4-(5-phosphoribosylamino)-pyrimidine + H2O + H+ => 5-Amino-6-(5-phosphoribosylamino)uracil + Ammonium | cytosol | 3.5.4.26 | (WKE_RS20590 and WKE_RS20590) or (WKE_RS08745 or WP_000012245.1) | -
GTPDPK: GTP diphosphokinase | ATP + GTP => AMP + Guanosine 3-diphosphate 5-triphosphate + H+ | cytosol | 2.7.6.5 | WKE_RS09275 or WKE_RS04515 or WP_000226815.1 | -
NTD5_a: 5-Nucleotidase (dTMP) | H2O + NMN => phosphate + N-Ribosylnicotinamide | cytosol | 3.1.3.35, 3.1.3.5, 3.1.3.89 | (WKE_RS02910 or WKE_RS20270 or WKE_RS02925 or WKE_RS02920) or WKE_RS02240 | -

Genes: WP_000114254.1, 1169395.3.488_2_5.peg, 1169395.3.3205_6.peg, WKE_RS20590, WKE_RS08745, WP_000012245.1, WKE_RS18705, 1169395.3.114_19_17.peg, WP_001179443.1, WKE_RS18080, 1169395.3.1353.peg, WKE_RS09275, WKE_RS04515, WP_000226815.1, WKE_RS02910, WKE_RS20270, WKE_RS02925, WKE_RS02920, WKE_RS02240, WP_001298457.1, WP_001296434.1, 1169395.3.489_8.peg, 1169395.3.1699_10.peg